Pseudomonas_SEED_model (Devlin-Moyer/macaw): Drug metabolism - cytochrome P450
Organism: Pseudomonas putida KT2440
3 reactions and 6 genes.
The model file names no subsystems; reactions are grouped by the subsystem or pathway that their identifiers have in BiGG, VMH, KEGG or MetaCyc, so a group may be only a fragment of its pathway.

1. 4-hydroxy-5-phenyltetrahydro-1,3-oxazin-2-one:NAD+ oxidoreductase (rxn11838_c0), EC 1.1.1.1
   NAD + 4-Hydroxy-5-phenyltetrahydro-1,3-oxazin-2-one <=> NADH + H+ + 5-Phenyl-1,3-oxazinane-2,4-dione  (cytosol_0)
   Genes: PP_2426 or PP_2049 or PP_4760 or PP_2682 or PP_3839 or PP_2650

2. alcophosphamide:NAD+ oxidoreductase (rxn11809_c0), EC 1.1.1.1
   NADH + H+ + Aldophosphamide <=> NAD + Alcophosphamide  (cytosol_0)
   Genes: PP_4760 or PP_2682 or PP_3839 or PP_2650 or PP_2049 or PP_2426

3. 2-phenyl-1,3-propanediol monocarbamate:NAD+ oxidoreductase (rxn11834_c0), EC 1.1.1.1
   NAD + 2-Phenyl-1,3-propanediol monocarbamate <=> NADH + H+ + 3-Carbamoyl-2-phenylpropionaldehyde  (cytosol_0)
   Genes: PP_3839 or PP_2650 or PP_4760 or PP_2682 or PP_2426 or PP_2049

Genes: PP_2426, PP_2049, PP_4760, PP_2682, PP_3839, PP_2650